A KEGG organism pathway
Organism: Acinetobacter radioresistens (Prokaryotes > Bacteria > other Gammaproteobacteria > Acinetobacter)
Genes are placed on KEGG's reference pathway by orthology. The organism may not use every step.
Only part of this genome's gene assignments is listed here. (part 7 of 7)

Further reactions:
  Biotinyl-5'-AMP <=> Holo-[carboxylase]. Biotinyl-5'-AMP + Apo-[carboxylase] <=> AMP + Holo-[carboxylase] (R05145, EC 6.3.4.15). Catalysed by BirA family transcriptional regulator, biotin operon repressor / biotin---[acetyl-CoA-carboxylase] ligase: DOM24_11400.
  Urea <=> Urea-1-carboxylate. ATP + Urea + HCO3- <=> ADP + Orthophosphate + Urea-1-carboxylate (R00774, EC 6.3.4.6). Catalysed by urea/guanidine carboxylase: uca (DOM24_03830).
  Urea-1-carboxylate <=> CO2. Urea-1-carboxylate + H2O <=> 2 CO2 + 2 Ammonia (R00005, EC 3.5.1.54). Catalysed by allophanate hydrolase: atzF (DOM24_03850).
  Urea <=> HCO3-. Urea + 2 H2O <=> HCO3- + 2 Ammonia (R13420, EC 3.5.1.5). Catalysed by urease subunit alpha: ureC (DOM24_08680); urease subunit beta: DOM24_08685; urease subunit gamma: ureA (DOM24_08690).
  HCO3- <=> CO2. HCO3- + H+ <=> CO2 + H2O (R10092, EC 4.2.1.1). Catalysed by carbonic anhydrase: DOM24_10260, DOM24_13340.
  Tetrahydrobiopterin <=> 7,8-Dihydrobiopterin. Tetrahydrobiopterin + NADP+ <=> 7,8-Dihydrobiopterin + NADPH + H+ (R11765, EC 1.5.1.3). Catalysed by dihydrofolate reductase: DOM24_01895.
  O-Acetyl-L-serine <=> S-Sulfo-L-cysteine. O-Acetyl-L-serine + Thiosulfate <=> S-Sulfo-L-cysteine + Acetate (R03132, EC 2.5.1.144). Catalysed by S-sulfo-L-cysteine synthase (O-acetyl-L-serine-dependent): DOM24_02425.
  L-2,4-Diaminobutanoate <=> 1,3-Diaminopropane. L-2,4-Diaminobutanoate <=> 1,3-Diaminopropane + CO2 (R07650, EC 4.1.1.86). Catalysed by L-2,4-diaminobutyrate decarboxylase: DOM24_04355.
  Galactosylceramide <=> Sulfatide. Sulfatide + H2O <=> Galactosylceramide + Sulfate (R04856, EC 3.1.6.1). Catalysed by arylsulfatase: DOM24_10290.
  Reduced FMN <=> FMN. Reduced FMN + NADP+ <=> FMN + NADPH + H+ (R05706, EC 1.5.1.38). Catalysed by FMN reductase: msuE.
  S-(Hydroxymethyl)glutathione <=> S-Formylglutathione. S-(Hydroxymethyl)glutathione + NAD+ <=> S-Formylglutathione + NADH + H+ (R06983, EC 1.1.1.284). Catalysed by S-(hydroxymethyl)glutathione dehydrogenase / alcohol dehydrogenase: DOM24_06515.
  S-Formylglutathione <=> Formate. S-Formylglutathione + H2O <=> Formate + Glutathione (R00527, EC 3.1.2.12). Catalysed by S-formylglutathione hydrolase: fghA (DOM24_11990).
  Molybdoenzyme molybdenum cofactor <=> Guanylyl molybdenum cofactor. Molybdoenzyme molybdenum cofactor + GTP <=> Guanylyl molybdenum cofactor + Diphosphate (R11581, EC 2.7.7.77). Catalysed by molybdenum cofactor guanylyltransferase: DOM24_06865.
  Ureidoacrylate <=> Aminoacrylate. Ureidoacrylate + H2O <=> Aminoacrylate + Carbamate (R09980, EC 3.5.1.110). Catalysed by ureidoacrylate peracid hydrolase: rutB.
  Propanoate <=> Propanoyl-CoA. ATP + Propanoate + CoA <=> AMP + Diphosphate + Propanoyl-CoA (R00925, EC 6.2.1.1). Catalysed by acetyl-CoA synthetase: DOM24_05090, DOM24_06750, acs.
  Propanoate <=> Propanoyl phosphate. ATP + Propanoate <=> ADP + Propanoyl phosphate (R01353, EC 2.7.2.1). Catalysed by acetate kinase: DOM24_02040.
  myo-Inositol 4-phosphate <=> myo-Inositol. myo-Inositol 4-phosphate + H2O <=> myo-Inositol + Orthophosphate (R01186, EC 3.1.3.25). Catalysed by myo-inositol-1(or 4)-monophosphatase: DOM24_12850.
  3,4-Dihydroxymandelaldehyde <=> 3,4-Dihydroxyphenylethyleneglycol. 3,4-Dihydroxyphenylethyleneglycol + NAD+ <=> 3,4-Dihydroxymandelaldehyde + NADH + H+ (R04880, EC 1.1.1.1). Catalysed by alcohol dehydrogenase: DOM24_03275; S-(hydroxymethyl)glutathione dehydrogenase / alcohol dehydrogenase: DOM24_06515; alcohol dehydrogenase: DOM24_07880.
  L-Glutamate 5-semialdehyde <=> L-Glutamate. L-Glutamate 5-semialdehyde + NAD+ + H2O <=> L-Glutamate + NADH + H+ (R00245, EC 1.2.1.88). Catalysed by RHH-type transcriptional regulator, proline utilization regulon repressor / proline dehydrogenase / delta 1-pyrroline-5-carboxylate dehydrogenase: putA.
  3'-Phosphoadenylyl sulfate <=> Adenylyl sulfate. 3'-Phosphoadenylyl sulfate + H2O <=> Adenylyl sulfate + Orthophosphate (R00508, EC 3.1.3.7). Catalysed by 3'(2'), 5'-bisphosphate nucleotidase: DOM24_05755.
  sn-Glycerol 3-phosphate <=> Glycerone phosphate. sn-Glycerol 3-phosphate + NAD+ <=> Glycerone phosphate + NADH + H+ (R00842, EC 1.1.1.94). Catalysed by glycerol-3-phosphate dehydrogenase (NAD(P)+): DOM24_04770.
  sn-Glycerol 3-phosphate <=> Glycerone phosphate. sn-Glycerol 3-phosphate + NADP+ <=> Glycerone phosphate + NADPH + H+ (R00844, EC 1.1.1.94). Catalysed by glycerol-3-phosphate dehydrogenase (NAD(P)+): DOM24_04770.
  sn-Glycerol 3-phosphate <=> Glycerol. ATP + Glycerol <=> ADP + sn-Glycerol 3-phosphate (R00847, EC 2.7.1.30). Catalysed by glycerol kinase: glpK (DOM24_11040).
  1-Organyl-2-lyso-sn-glycero-3-phosphocholine <=> 1-Radyl-2-acyl-sn-glycero-3-phosphocholine. 1-Radyl-2-acyl-sn-glycero-3-phosphocholine + H2O <=> 1-Organyl-2-lyso-sn-glycero-3-phosphocholine + Carboxylate (R07387, EC 3.1.1.4). Catalysed by phospholipase A1/A2: DOM24_05570.
  1,2-Diacyl-sn-glycerol <=> Phosphatidate. ATP + 1,2-Diacyl-sn-glycerol <=> ADP + Phosphatidate (R02240, EC 2.7.1.107). Catalysed by diacylglycerol kinase (ATP): DOM24_10500.
  1-Aminocyclopropane-1-carboxylate <=> 2-Oxobutanoate. 1-Aminocyclopropane-1-carboxylate + H2O <=> 2-Oxobutanoate + Ammonia (R00997, EC 3.5.99.7). Catalysed by 1-aminocyclopropane-1-carboxylate deaminase: DOM24_11740.
  Ethanolamine <=> Acetaldehyde. Ethanolamine <=> Acetaldehyde + Ammonia (R00749, EC 4.3.1.7). Catalysed by ethanolamine ammonia-lyase large subunit: DOM24_07905; ethanolamine ammonia-lyase small subunit: DOM24_07910.
  CDP-diacylglycerol <=> Phosphatidylglycerophosphate. CDP-diacylglycerol + sn-Glycerol 3-phosphate <=> CMP + Phosphatidylglycerophosphate (R01801, EC 2.7.8.5). Catalysed by CDP-diacylglycerol---glycerol-3-phosphate 3-phosphatidyltransferase: pgsA (DOM24_01115).
  Phosphatidylglycerophosphate <=> Phosphatidylglycerol. Phosphatidylglycerophosphate + H2O <=> Phosphatidylglycerol + Orthophosphate (R02029, EC 3.1.3.27). Catalysed by phosphatidylglycerophosphatase A: DOM24_13960.
  Cardiolipin <=> Phosphatidylglycerol. Phosphatidylglycerol + Phosphatidylethanolamine <=> Cardiolipin + Ethanolamine (R11062, EC 2.7.8.-). Catalysed by cardiolipin synthase C: DOM24_02765, DOM24_06510.
  D-Glucose 6-phosphate <=> D-Fructose 6-phosphate (R00771, EC 5.3.1.9). Catalysed by glucose-6-phosphate isomerase: DOM24_00325.
  Cys-Gly <=> Glycine + L-Cysteine. Cys-Gly + H2O <=> L-Cysteine + Glycine (R00899, EC 3.4.11.1, 3.4.11.2). Catalysed by leucyl aminopeptidase: DOM24_00750; aminopeptidase N: DOM24_07855.
  Glutathione <=> R-S-Glutathione. RX + Glutathione <=> Halide + R-S-Glutathione (R03522, EC 2.5.1.18). Catalysed by glutathione S-transferase: DOM24_00380, DOM24_04720, DOM24_08010.
  R-S-Cysteinylglycine <=> S-Substituted L-cysteine. R-S-Cysteinylglycine + H2O <=> S-Substituted L-cysteine + Glycine (R04951, EC 3.4.11.1, 3.4.11.2). Catalysed by leucyl aminopeptidase: DOM24_00750; aminopeptidase N: DOM24_07855.
  Glutathione disulfide <=> Glutathione. Hydrogen peroxide + 2 Glutathione <=> Glutathione disulfide + 2 H2O (R00274, EC 1.11.1.9). Catalysed by glutathione peroxidase: DOM24_00515, DOM24_08090.
  Nitroalkane <=> Nitrite. Ethylnitronate + Oxygen + Reduced FMN <=> Acetaldehyde + Nitrite + FMN + H2O (R00025, EC 1.13.12.16). Catalysed by nitronate monooxygenase: DOM24_09185.
  L-Asparagine <=> L-Aspartate. L-Asparagine + H2O <=> L-Aspartate + Ammonia (R00485, EC 3.5.1.1, 3.5.1.38). Catalysed by L-asparaginase: DOM24_01735; glutamin-(asparagin-)ase: DOM24_13475.
  ITP <=> IMP. ITP + H2O <=> IMP + Diphosphate (R00720, EC 3.6.1.66). Catalysed by XTP/dITP diphosphohydrolase: rdgB; nucleoside triphosphate diphosphatase: DOM24_02450.
  ITP <=> IDP. ATP + IDP <=> ADP + ITP (R00722, EC 2.7.4.6). Catalysed by nucleoside-diphosphate kinase: DOM24_02090.
  Ethanol <=> Acetaldehyde. Ethanol + NADP+ <=> Acetaldehyde + NADPH + H+ (R00746, EC 1.1.1.2). Catalysed by alcohol/geraniol dehydrogenase (NADP+): DOM24_14140.
  Ethanol <=> Acetaldehyde. Ethanol + NAD+ <=> Acetaldehyde + NADH + H+ (R00754, EC 1.1.1.1). Catalysed by alcohol dehydrogenase: DOM24_03275; S-(hydroxymethyl)glutathione dehydrogenase / alcohol dehydrogenase: DOM24_06515; alcohol dehydrogenase: DOM24_07880.
  ADP-ribose <=> D-Ribose 5-phosphate. ADP-ribose + H2O <=> AMP + D-Ribose 5-phosphate (R01054, EC 3.6.1.13, 3.6.1.-). Catalysed by ADP-ribose diphosphatase: DOM24_00860.
  Butanal <=> Butanoyl-CoA. Butanal + CoA + NAD+ <=> Butanoyl-CoA + NADH + H+ (R01172, EC 1.2.1.10, 1.2.1.87). Catalysed by acetaldehyde/propanal dehydrogenase: DOM24_01570.
  O-Acetyl-L-homoserine <=> L-Homocysteine. O-Acetyl-L-homoserine + Hydrogen sulfide <=> L-Homocysteine + Acetate (R01287, EC 2.5.1.49). Catalysed by O-acetylhomoserine (thiol)-lyase: DOM24_13330.
  Acyl-[acyl-carrier protein] <=> trans-2,3-Dehydroacyl-[acyl-carrier protein]. Acyl-[acyl-carrier protein] + NADP+ <=> trans-2,3-Dehydroacyl-[acyl-carrier protein] + NADPH + H+ (R01404, EC 1.3.1.10). Catalysed by enoyl-[acyl-carrier protein] reductase I: DOM24_02275.
  Cob(I)alamin <=> Cobamide coenzyme. ATP + Cob(I)alamin <=> Triphosphate + Cobamide coenzyme (R01492, EC 2.5.1.17). Catalysed by cob(I)alamin adenosyltransferase: DOM24_12235.
  Deoxycytidine <=> dCMP. dCMP + H2O <=> Deoxycytidine + Orthophosphate (R01664, EC 3.1.3.5). Catalysed by 5'/3'-nucleotidase: DOM24_04455.
  Pyridoxal <=> Pyridoxamine. Pyridoxamine + H2O + Oxygen <=> Pyridoxal + Ammonia + Hydrogen peroxide (R01710, EC 1.4.3.5). Catalysed by pyridoxamine 5'-phosphate oxidase: pdxH.
  Pyridoxal <=> Pyridoxine. Pyridoxine + Oxygen <=> Pyridoxal + Hydrogen peroxide (R01711, EC 1.4.3.5). Catalysed by pyridoxamine 5'-phosphate oxidase: pdxH.
  (R)-S-Lactoylglutathione <=> (R)-Lactate. (R)-S-Lactoylglutathione + H2O <=> Glutathione + (R)-Lactate (R01736, EC 3.1.2.6). Catalysed by hydroxyacylglutathione hydrolase: DOM24_01445, gloB (DOM24_04885).
  2-Keto-D-gluconic acid <=> D-Gluconic acid. D-Gluconic acid + NADP+ <=> 2-Keto-D-gluconic acid + NADPH + H+ (R01739, EC 1.1.1.215). Catalysed by glyoxylate/hydroxypyruvate/2-ketogluconate reductase: DOM24_04815.
  O-Acetyl-L-homoserine <=> L-Homoserine. Acetyl-CoA + L-Homoserine <=> CoA + O-Acetyl-L-homoserine (R01776, EC 2.3.1.31). Catalysed by homoserine O-acetyltransferase/O-succinyltransferase: DOM24_01985.
  O-Acetyl-L-homoserine <=> L-Homocysteine. O-Acetyl-L-homoserine + Thiosulfate + Thioredoxin + H+ <=> L-Homocysteine + Sulfite + Thioredoxin disulfide + Acetate (R02026). Catalysed by O-acetylhomoserine (thiol)-lyase: DOM24_13330.
  Arachidonate <=> Phosphatidylcholine. Phosphatidylcholine + H2O <=> 1-Acyl-sn-glycero-3-phosphocholine + Arachidonate (R01317, EC 3.1.1.4). Catalysed by phospholipase A1/A2: DOM24_05570.
  Nicotinamide-beta-riboside <=> Nicotinamide D-ribonucleotide. Nicotinamide D-ribonucleotide + H2O <=> Nicotinamide-beta-riboside + Orthophosphate (R02323, EC 3.1.3.5). Catalysed by 5'/3'-nucleotidase: DOM24_04455.
  Nicotinamide D-ribonucleotide <=> NAD+. NAD+ + H2O <=> AMP + Nicotinamide D-ribonucleotide (R00103, EC 3.6.1.22, 3.6.1.9). Catalysed by NAD+ diphosphatase: DOM24_09940; nucleoside triphosphate diphosphatase: DOM24_02450.
  Nicotinamide D-ribonucleotide <=> Nicotinate D-ribonucleotide. Nicotinamide D-ribonucleotide + H2O <=> Nicotinate D-ribonucleotide + Ammonia (R02322, EC 3.5.1.42). Catalysed by nicotinamide-nucleotide amidase: DOM24_05900, DOM24_13500.
  Deoxyuridine <=> dUMP. dUMP + H2O <=> Deoxyuridine + Orthophosphate (R02102, EC 3.1.3.5). Catalysed by 5'/3'-nucleotidase: DOM24_04455.
  (R)-Lactaldehyde <=> Methylglyoxal. (R)-Lactaldehyde + NAD+ <=> Methylglyoxal + NADH + H+ (R02527, EC 1.1.1.79). Catalysed by glyoxylate/hydroxypyruvate reductase: DOM24_06655.
  (R)-S-Lactoylglutathione <=> Methylglyoxal. (R)-S-Lactoylglutathione <=> Glutathione + Methylglyoxal (R02530, EC 4.4.1.5). Catalysed by lactoylglutathione lyase: gloA (DOM24_04490).
  beta-D-Fructose 6-phosphate <=> alpha-D-Glucose 6-phosphate. alpha-D-Glucose 6-phosphate <=> beta-D-Fructose 6-phosphate (R02740, EC 5.3.1.9). Catalysed by glucose-6-phosphate isomerase: DOM24_00325.
  3-Oxoacyl-[acyl-carrier protein] <=> (3R)-3-Hydroxyacyl-[acyl-carrier protein]. (3R)-3-Hydroxyacyl-[acyl-carrier protein] + NADP+ <=> 3-Oxoacyl-[acyl-carrier protein] + NADPH + H+ (R02767, EC 1.1.1.100). Catalysed by 3-oxoacyl-[acyl-carrier protein] reductase: DOM24_03940, DOM24_07800, DOM24_10130, DOM24_11280.
  (3R)-3-Hydroxyacyl-[acyl-carrier protein] <=> trans-2,3-Dehydroacyl-[acyl-carrier protein]. (3R)-3-Hydroxyacyl-[acyl-carrier protein] <=> trans-2,3-Dehydroacyl-[acyl-carrier protein] + H2O (R10208, EC 4.2.1.59). Catalysed by 3-hydroxyacyl-[acyl-carrier-protein] dehydratase: fabZ.
  UDP-N-acetylmuramoyl-L-alanine <=> UDP-N-acetylmuramoyl-L-alanyl-D-glutamate. ATP + UDP-N-acetylmuramoyl-L-alanine + D-Glutamate <=> ADP + Orthophosphate + UDP-N-acetylmuramoyl-L-alanyl-D-glutamate (R02783, EC 6.3.2.9). Catalysed by UDP-N-acetylmuramoylalanine--D-glutamate ligase: DOM24_00830.
  UDP-N-acetylmuramoyl-L-alanyl-gamma-D-glutamyl-L-lysine <=> UDPMurNAc(oyl-L-Ala-D-gamma-Glu-L-Lys-D-Ala-D-Ala). ATP + UDP-N-acetylmuramoyl-L-alanyl-gamma-D-glutamyl-L-lysine + D-Alanyl-D-alanine <=> ADP + Orthophosphate + UDPMurNAc(oyl-L-Ala-D-gamma-Glu-L-Lys-D-Ala-D-Ala) (R04573, EC 6.3.2.10). Catalysed by UDP-N-acetylmuramoyl-tripeptide--D-alanyl-D-alanine ligase: DOM24_13265.
  UDPMurNAc(oyl-L-Ala-D-gamma-Glu-L-Lys-D-Ala-D-Ala) <=> MurAc(oyl-L-Ala-D-gamma-Glu-L-Lys-D-Ala-D-Ala)-diphospho-undecaprenol. UDPMurNAc(oyl-L-Ala-D-gamma-Glu-L-Lys-D-Ala-D-Ala) + di-trans,poly-cis-Undecaprenyl phosphate <=> UMP + MurAc(oyl-L-Ala-D-gamma-Glu-L-Lys-D-Ala-D-Ala)-diphospho-undecaprenol (R05629, EC 2.7.8.13). Catalysed by phospho-N-acetylmuramoyl-pentapeptide-transferase: DOM24_13260.
  MurAc(oyl-L-Ala-D-gamma-Glu-L-Lys-D-Ala-D-Ala)-diphospho-undecaprenol <=> Undecaprenyl-diphospho-N-acetylmuramoyl-(N-acetylglucosamine)-L-alanyl-gamma-D-glutamyl-L-lysyl-D-alanyl-D-alanine. MurAc(oyl-L-Ala-D-gamma-Glu-L-Lys-D-Ala-D-Ala)-diphospho-undecaprenol + UDP-N-acetyl-alpha-D-glucosamine <=> Undecaprenyl-diphospho-N-acetylmuramoyl-(N-acetylglucosamine)-L-alanyl-gamma-D-glutamyl-L-lysyl-D-alanyl-D-alanine + UDP (R05662, EC 2.4.1.227). Catalysed by UDP-N-acetylglucosamine--N-acetylmuramyl-(pentapeptide) pyrophosphoryl-undecaprenol N-acetylglucosamine transferase: murG.
  XTP <=> Xanthosine 5'-phosphate. XTP + H2O <=> Xanthosine 5'-phosphate + Diphosphate (R02720, EC 3.6.1.66). Catalysed by XTP/dITP diphosphohydrolase: rdgB.
  Pantetheine <=> Pantetheine 4'-phosphate. ATP + Pantetheine <=> ADP + Pantetheine 4'-phosphate (R02971, EC 2.7.1.33). Catalysed by type III pantothenate kinase: DOM24_11405.
  UDP-N-acetylmuramoyl-L-alanine <=> UDP-N-acetylmuramate. ATP + UDP-N-acetylmuramate + L-Alanine <=> ADP + Orthophosphate + UDP-N-acetylmuramoyl-L-alanine (R03193, EC 6.3.2.8). Catalysed by UDP-N-acetylmuramate--alanine ligase: DOM24_13755.
  3-(2,3-Dihydroxyphenyl)propanoate <=> 2-Hydroxy-6-oxonona-2,4-diene-1,9-dioate. 3-(2,3-Dihydroxyphenyl)propanoate + Oxygen <=> 2-Hydroxy-6-oxonona-2,4-diene-1,9-dioate (R04376, EC 1.13.11.16). Catalysed by 2,3-dihydroxyphenylpropionate 1,2-dioxygenase: DOM24_01625.
  2-Carboxy-2,5-dihydro-5-oxofuran-2-acetate <=> 2-Oxo-2,3-dihydrofuran-5-acetate. 2-Carboxy-2,5-dihydro-5-oxofuran-2-acetate <=> 2-Oxo-2,3-dihydrofuran-5-acetate + CO2 (R03470, EC 4.1.1.44). Catalysed by 4-carboxymuconolactone decarboxylase: DOM24_10475.
  3'-AMP <=> Adenosine. 3'-AMP + H2O <=> Adenosine + Orthophosphate (R01562, EC 3.1.3.6). Catalysed by 5'/3'-nucleotidase: DOM24_04455.
  3'-UMP <=> Uridine. 3'-UMP + H2O <=> Uridine + Orthophosphate (R01877, EC 3.1.3.6). Catalysed by 5'/3'-nucleotidase: DOM24_04455.
  Carbamate <=> Carbamoyl phosphate. ATP + Carbamate <=> ADP + Carbamoyl phosphate (R01395, EC 6.3.5.5). Catalysed by carbamoyl-phosphate synthase large subunit: carB; carbamoyl-phosphate synthase small subunit: DOM24_03635.
  Linoleate <=> Phosphatidylcholine. Phosphatidylcholine + H2O <=> 1-Acyl-sn-glycero-3-phosphocholine + Linoleate (R07064, EC 3.1.1.4). Catalysed by phospholipase A1/A2: DOM24_05570.
  Glutaminyl-tRNA <=> L-Glutamine. ATP + L-Glutamine + tRNA(Gln) <=> AMP + Diphosphate + Glutaminyl-tRNA (R03652, EC 6.1.1.18). Catalysed by glutaminyl-tRNA synthetase: DOM24_07685.
  Phylloquinone <=> Phylloquinol. Phylloquinone + NADH + H+ <=> Phylloquinol + NAD+ (R03816, EC 1.6.5.2). Catalysed by NAD(P)H dehydrogenase (quinone): DOM24_12510.
  Glutaminyl-tRNA <=> L-Glutamyl-tRNA(Gln). Glutaminyl-tRNA + L-Glutamate + Orthophosphate + ADP <=> L-Glutamyl-tRNA(Gln) + L-Glutamine + ATP + H2O (R03905, EC 6.3.5.7). Catalysed by aspartyl-tRNA(Asn)/glutamyl-tRNA(Gln) amidotransferase subunit A: DOM24_02955, DOM24_10505; aspartyl-tRNA(Asn)/glutamyl-tRNA(Gln) amidotransferase subunit B: gatB (DOM24_02950); aspartyl-tRNA(Asn)/glutamyl-tRNA(Gln) amidotransferase subunit C: DOM24_02960.
  3'-CMP <=> Cytidine. 3'-CMP + H2O <=> Cytidine + Orthophosphate (R02370, EC 3.1.3.6). Catalysed by 5'/3'-nucleotidase: DOM24_04455.
  3-Hydroxyisovaleryl-CoA <=> 3-Methylcrotonyl-CoA. 3-Hydroxyisovaleryl-CoA <=> 3-Methylcrotonyl-CoA + H2O (R04137, EC 4.2.1.17). Catalysed by enoyl-CoA hydratase: DOM24_06740, DOM24_14435; 3-hydroxyacyl-CoA dehydrogenase / enoyl-CoA hydratase / 3-hydroxybutyryl-CoA epimerase: DOM24_02800; 3-hydroxyacyl-CoA dehydrogenase / enoyl-CoA hydratase / 3-hydroxybutyryl-CoA epimerase / enoyl-CoA isomerase: DOM24_01095.
  (2S,3S)-3-Hydroxy-2-methylbutanoyl-CoA <=> 2-Methylacetoacetyl-CoA. (2S,3S)-3-Hydroxy-2-methylbutanoyl-CoA + NAD+ <=> 2-Methylacetoacetyl-CoA + NADH + H+ (R04203, EC 1.1.1.35). Catalysed by 3-hydroxyacyl-CoA dehydrogenase / enoyl-CoA hydratase / 3-hydroxybutyryl-CoA epimerase: DOM24_02800; 3-hydroxyacyl-CoA dehydrogenase / enoyl-CoA hydratase / 3-hydroxybutyryl-CoA epimerase / enoyl-CoA isomerase: DOM24_01095.
  (2S,3S)-3-Hydroxy-2-methylbutanoyl-CoA <=> 2-Methylbut-2-enoyl-CoA. (2S,3S)-3-Hydroxy-2-methylbutanoyl-CoA <=> 2-Methylbut-2-enoyl-CoA + H2O (R04204, EC 4.2.1.17). Catalysed by enoyl-CoA hydratase: DOM24_06740, DOM24_14435; 3-hydroxyacyl-CoA dehydrogenase / enoyl-CoA hydratase / 3-hydroxybutyryl-CoA epimerase: DOM24_02800; 3-hydroxyacyl-CoA dehydrogenase / enoyl-CoA hydratase / 3-hydroxybutyryl-CoA epimerase / enoyl-CoA isomerase: DOM24_01095.
  2-Methylbut-2-enoyl-CoA <=> (S)-2-Methylbutanoyl-CoA. (S)-2-Methylbutanoyl-CoA + Acceptor <=> 2-Methylbut-2-enoyl-CoA + Reduced acceptor (R03172, EC 1.3.8.1, 1.3.8.7). Catalysed by butyryl-CoA dehydrogenase: DOM24_06745; acyl-CoA dehydrogenase: DOM24_05865, DOM24_06460.
  3-(3-Hydroxyphenyl)propanoic acid <=> 3-(2,3-Dihydroxyphenyl)propanoate. 3-(3-Hydroxyphenyl)propanoic acid + Oxygen + NADH + H+ <=> 3-(2,3-Dihydroxyphenyl)propanoate + H2O + NAD+ (R06786, EC 1.14.13.127). Catalysed by 3-(3-hydroxy-phenyl)propionate hydroxylase: DOM24_10320.
  Phenylpropanoate <=> cis-3-(Carboxy-ethyl)-3,5-cyclo-hexadiene-1,2-diol. Phenylpropanoate + Oxygen + NADH + H+ <=> cis-3-(Carboxy-ethyl)-3,5-cyclo-hexadiene-1,2-diol + NAD+ (R06782, EC 1.14.12.19). Catalysed by 3-phenylpropionate/trans-cinnamate dioxygenase ferredoxin reductase component: DOM24_01630, DOM24_08200; 3-phenylpropionate/trans-cinnamate dioxygenase subunit alpha: DOM24_01605; 3-phenylpropionate/trans-cinnamate dioxygenase subunit beta: DOM24_01610.
  cis-3-(Carboxy-ethyl)-3,5-cyclo-hexadiene-1,2-diol <=> 3-(2,3-Dihydroxyphenyl)propanoate. cis-3-(Carboxy-ethyl)-3,5-cyclo-hexadiene-1,2-diol + NAD+ <=> 3-(2,3-Dihydroxyphenyl)propanoate + NADH + H+ (R06784, EC 1.3.1.87). Catalysed by 2,3-dihydroxy-2,3-dihydrophenylpropionate dehydrogenase: DOM24_01620.
  L-Selenocystathionine <=> Selenohomocysteine. L-Selenocystathionine + H2O <=> Selenohomocysteine + Ammonia + Pyruvate (R04941, EC 4.4.1.13). Catalysed by cysteine-S-conjugate beta-lyase: DOM24_12755.
  Selenohomocysteine <=> L-Selenomethionine. Selenohomocysteine + 5-Methyltetrahydropteroyltri-L-glutamate <=> L-Selenomethionine + Tetrahydropteroyltri-L-glutamate (R09365, EC 2.1.1.13, 2.1.1.14). Catalysed by 5-methyltetrahydrofolate--homocysteine methyltransferase: DOM24_10310; 5-methyltetrahydropteroyltriglutamate--homocysteine methyltransferase: DOM24_08380.
  L-Selenomethionine <=> Selenomethionyl-tRNA(Met). ATP + L-Selenomethionine + tRNA(Met) <=> AMP + Diphosphate + Selenomethionyl-tRNA(Met) (R04773, EC 6.1.1.10). Catalysed by methionyl-tRNA synthetase: metG (DOM24_11710).
  Guanosine 3'-phosphate <=> Guanosine. Guanosine 3'-phosphate + H2O <=> Guanosine + Orthophosphate (R02148, EC 3.1.3.6). Catalysed by 5'/3'-nucleotidase: DOM24_04455.
  trans-3-Chloroallyl aldehyde <=> trans-3-Chloro-2-propene-1-ol. trans-3-Chloro-2-propene-1-ol + NAD+ <=> trans-3-Chloroallyl aldehyde + NADH + H+ (R05233, EC 1.1.1.1). Catalysed by alcohol dehydrogenase: DOM24_03275; S-(hydroxymethyl)glutathione dehydrogenase / alcohol dehydrogenase: DOM24_06515; alcohol dehydrogenase: DOM24_07880.
  cis-3-Chloroallyl aldehyde <=> cis-3-Chloro-2-propene-1-ol. cis-3-Chloro-2-propene-1-ol + NAD+ <=> cis-3-Chloroallyl aldehyde + NADH + H+ (R05234, EC 1.1.1.1). Catalysed by alcohol dehydrogenase: DOM24_03275; S-(hydroxymethyl)glutathione dehydrogenase / alcohol dehydrogenase: DOM24_06515; alcohol dehydrogenase: DOM24_07880.
  1-(1-Alkenyl)-sn-glycero-3-phosphoethanolamine <=> O-1-Alk-1-enyl-2-acyl-sn-glycero-3-phosphoethanolamine. O-1-Alk-1-enyl-2-acyl-sn-glycero-3-phosphoethanolamine + H2O <=> 1-(1-Alkenyl)-sn-glycero-3-phosphoethanolamine + Carboxylate (R07379, EC 3.1.1.4). Catalysed by phospholipase A1/A2: DOM24_05570.
  2-Fluorobenzoate <=> 2-Fluorocyclohexadiene-cis,cis-1,2-diol-1-carboxylate. 2-Fluorobenzoate + NADH + H+ + Oxygen <=> 2-Fluorocyclohexadiene-cis,cis-1,2-diol-1-carboxylate + NAD+ (R08100, EC 1.14.12.10). Catalysed by benzoate/toluate 1,2-dioxygenase subunit alpha: benA; benzoate/toluate 1,2-dioxygenase subunit beta: benB.
  3-Fluorobenzoate <=> 5-Fluorocyclohexadiene-cis,cis-1,2-diol-1-carboxylate. 3-Fluorobenzoate + NADH + H+ + Oxygen <=> 5-Fluorocyclohexadiene-cis,cis-1,2-diol-1-carboxylate + NAD+ (R08109, EC 1.14.12.10). Catalysed by benzoate/toluate 1,2-dioxygenase subunit alpha: benA; benzoate/toluate 1,2-dioxygenase subunit beta: benB.
  5-Fluorocyclohexadiene-cis,cis-1,2-diol-1-carboxylate <=> 4-Fluorocatechol. 5-Fluorocyclohexadiene-cis,cis-1,2-diol-1-carboxylate + NAD+ <=> 4-Fluorocatechol + NADH + CO2 + H+ (R08112, EC 1.3.1.25). Catalysed by dihydroxycyclohexadiene carboxylate dehydrogenase: DOM24_07535.
  4-Fluorocatechol <=> 3-Fluoro-cis,cis-muconate. 4-Fluorocatechol + Oxygen <=> 3-Fluoro-cis,cis-muconate (R08115, EC 1.13.11.1). Catalysed by catechol 1,2-dioxygenase: catA.
  3-Fluoro-cis,cis-muconate <=> 4-Fluoromuconolactone (R08116, EC 5.5.1.1). Catalysed by muconate cycloisomerase: DOM24_07505.
  4-Fluorobenzoate <=> 4-Fluorocyclohexadiene-cis,cis-1,2-diol-1-carboxylate. 4-Fluorobenzoate + NADH + H+ + Oxygen <=> 4-Fluorocyclohexadiene-cis,cis-1,2-diol-1-carboxylate + NAD+ (R08110, EC 1.14.12.10). Catalysed by benzoate/toluate 1,2-dioxygenase subunit alpha: benA; benzoate/toluate 1,2-dioxygenase subunit beta: benB.
  4-Fluorocyclohexadiene-cis,cis-1,2-diol-1-carboxylate <=> 4-Fluorocatechol. 4-Fluorocyclohexadiene-cis,cis-1,2-diol-1-carboxylate + NAD+ <=> 4-Fluorocatechol + NADH + CO2 + H+ (R08113, EC 1.3.1.25). Catalysed by dihydroxycyclohexadiene carboxylate dehydrogenase: DOM24_07535.
  FADH2 <=> FAD. FADH2 + NAD+ <=> FAD + NADH + H+ (R09748, EC 1.5.1.36). Catalysed by 4-hydroxyphenylacetate 3-hydroxylase, reductase component: DOM24_08710.
  Reduced riboflavin <=> Riboflavin. Reduced riboflavin + NAD+ <=> Riboflavin + NADH + H+ (R09750, EC 1.5.1.36). Catalysed by 4-hydroxyphenylacetate 3-hydroxylase, reductase component: DOM24_08710.
  (S)-2-Aminobutanoate <=> 2-Oxobutanoate. (S)-2-Aminobutanoate + 2-Oxoglutarate <=> 2-Oxobutanoate + L-Glutamate (R10991, EC 2.6.1.42). Catalysed by branched-chain amino acid aminotransferase: DOM24_02190.
  (S)-2-Aminobutanoate <=> gamma-L-Glutamyl-L-2-aminobutyrate. ATP + L-Glutamate + (S)-2-Aminobutanoate <=> ADP + Orthophosphate + gamma-L-Glutamyl-L-2-aminobutyrate (R10993, EC 6.3.2.2). Catalysed by glutamate---cysteine ligase: DOM24_13840.
  gamma-L-Glutamyl-L-2-aminobutyrate <=> Ophthalmate. ATP + gamma-L-Glutamyl-L-2-aminobutyrate + Glycine <=> ADP + Orthophosphate + Ophthalmate (R10994, EC 6.3.2.3). Catalysed by glutathione synthase: DOM24_13770.
  H. pylori KDO2-lipid IVA <=> Stearoyl-KDO2-lipid IVA. Octadecanoyl-[acyl-carrier protein] + H. pylori KDO2-lipid IVA <=> Stearoyl-KDO2-lipid IVA + Acyl-carrier protein (R12193, EC 2.3.1.-). Catalysed by Kdo2-lipid IVA lauroyltransferase/acyltransferase: DOM24_01765, DOM24_07350, DOM24_09605.
  Acyl-[acyl-carrier protein] + Malonyl-[acyl-carrier protein] <=> 3-Oxoacyl-[acyl-carrier protein] + CO2 + Acyl-carrier protein (R02768, EC 2.3.1.41). Catalysed by 3-oxoacyl-[acyl-carrier-protein] synthase I: DOM24_11250.

Other genes on the map:
  DOM24_07170: cytochrome bd-I oxidase subunit CydX [K00424; EC 7.1.1.7]
  DOM24_12250: acyl-CoA desaturase [K00507; EC 1.14.19.1]
  DOM24_00465: ATP synthase subunit C [K02110]
  DOM24_00480: F0F1 ATP synthase subunit alpha [K02111; EC 7.1.2.2, 7.2.2.1]
  atpD (DOM24_00490): F0F1 ATP synthase subunit beta [K02112; EC 7.1.2.2, 7.2.2.1]
  DOM24_00485: F0F1 ATP synthase subunit gamma [K02115]
  cyoC (DOM24_04990): cytochrome o ubiquinol oxidase subunit III [K02299]
  cyoD (DOM24_04985): cytochrome o ubiquinol oxidase subunit IV [K02300]
  DOM24_13275: penicillin-binding protein 2 [K03587; EC 3.4.16.4]
  mtgA (DOM24_10235): monofunctional biosynthetic peptidoglycan transglycosylase [K03814; EC 2.4.99.28]
  DOM24_04215: NAD(P)/FAD-dependent oxidoreductase [K03885; EC 1.6.5.9]
  mrcB (DOM24_08905): penicillin-binding protein 1B [K05365; EC 2.4.99.28, 3.4.16.4]
  DOM24_13250: penicillin-binding protein [K05366; EC 2.4.99.28, 3.4.16.4]
  mrdA (DOM24_10110): penicillin-binding protein 2 [K05515; EC 3.4.16.4]
  DOM24_04220: D-alanyl-D-alanine carboxypeptidase [K07258; EC 3.4.16.4]
  DOM24_04440: serine-type D-Ala-D-Ala carboxypeptidase [K07258; EC 3.4.16.4]
  DOM24_04340: acyl-CoA desaturase [K22769; EC 1.14.19.-]

The pathway described above: Metabolic pathways - Acinetobacter radioresistens
KEGG pathway arj01100

Modules complete in this genome:
  Valine/isoleucine biosynthesis, pyruvate => valine / 2-oxobutanoate => isoleucine (M00019)
  Serine biosynthesis, glycerate-3P => serine (M00020)
  Shikimate pathway, phosphoenolpyruvate + erythrose-4P => chorismate (M00022)
  Tryptophan biosynthesis, chorismate => tryptophan (M00023)
  Phenylalanine biosynthesis, chorismate => phenylpyruvate => phenylalanine (M00024)
  Histidine biosynthesis, PRPP => histidine (M00026)
  Ornithine biosynthesis, glutamate => ornithine (M00028)
  De novo purine biosynthesis, PRPP + glutamine => IMP (M00048)
  Adenine ribonucleotide biosynthesis, IMP => ADP,ATP (M00049)
  Guanine ribonucleotide biosynthesis, IMP => GDP,GTP (M00050)
  Pyrimidine ribonucleotide biosynthesis, UMP => UDP/UTP,CDP/CTP (M00052)
  Deoxyribonucleotide biosynthesis, ADP/GDP/CDP/UDP => dATP/dGTP/dCTP/dUTP (M00053)
  Tyrosine biosynthesis, chorismate => arogenate => tyrosine (M00040)
  beta-Oxidation, acyl-CoA synthesis (M00086)
  CMP-KDO biosynthesis, ribulose-5P => CMP-KDO (M00063)
  Cytochrome bd ubiquinol oxidase (M00153)
  NADH:quinone oxidoreductase, prokaryotes (M00144)
  Succinate dehydrogenase, prokaryotes (M00149)
  Citrate cycle, first carbon oxidation, oxaloacetate => 2-oxoglutarate (M00010)
  Citrate cycle, second carbon oxidation, 2-oxoglutarate => oxaloacetate (M00011)
  Glyoxylate cycle (M00012)
  Gluconeogenesis, oxaloacetate => fructose-6P (M00003)
  PRPP biosynthesis, ribose-5P => PRPP (M00005)
  Glutathione biosynthesis, glutamate => glutathione (M00118)
  Pentose phosphate pathway, non-oxidative phase, fructose-6P => ribose-5P (M00007)
  Citrate cycle (TCA cycle, Krebs cycle) (M00009)
  Proline biosynthesis, glutamate => proline (M00015)
  Lysine biosynthesis, succinyl-DAP pathway, aspartate => lysine (M00016)
  Threonine biosynthesis, aspartate => homoserine => threonine (M00018)
  Coenzyme A biosynthesis, pantothenate => CoA (M00120)
  Heme biosynthesis, plants and bacteria, glutamate => heme (M00121)
  Biotin biosynthesis, pimeloyl-ACP/CoA => biotin (M00123)
  Betaine biosynthesis, choline => betaine (M00555)
  Cytochrome o ubiquinol oxidase (M00417)
  Benzoate degradation, benzoate => catechol / methylbenzoate => methylcatechol (M00551)
  Catechol ortho-cleavage, catechol => 3-oxoadipate (M00568)
  Isoleucine biosynthesis, threonine => 2-oxobutanoate => isoleucine (M00570)
  Pimeloyl-ACP biosynthesis, BioC-BioH pathway, malonyl-ACP => pimeloyl-ACP (M00572)
  F-type ATPase, prokaryotes and chloroplasts (M00157)
  Phosphate acetyltransferase-acetate kinase pathway, acetyl-CoA => acetate (M00579)
  Leucine biosynthesis, 2-oxoisovalerate => 2-oxoisocaproate (M00432)
  Fatty acid biosynthesis, elongation (M00083)
  CAM (Crassulacean acid metabolism), dark (M00168)
  Pyruvate oxidation, pyruvate => acetyl-CoA (M00307)
  beta-Oxidation (M00087)
  Phosphatidylethanolamine (PE) biosynthesis, PA => PS => PE (M00093)
  Arginine biosynthesis, ornithine => arginine (M00844)
  Siroheme biosynthesis, glutamyl-tRNA => siroheme (M00846)
  Arginine succinyltransferase pathway, arginine => glutamate (M00879)
  Lipoic acid biosynthesis, plants and bacteria, octanoyl-ACP => dihydrolipoyl-E2/H (M00881)
  Pyrimidine deoxyribonucleotide biosynthesis, UDP => dTTP (M00938)
  Pyrimidine degradation, uracil => 3-hydroxypropanoate (M00939)
  Proline degradation, proline => glutamate (M00970)
  UDP-GlcNAc biosynthesis, prokaryotes, Fru-6P => UDP-GlcNAc (M00909)
  Thiamine salvage pathway, HMP/HET => TMP (M00899)
  UDP-MurNAc biosynthesis, Fru-6P => UDP-MurNAc (M00995)
  UDP-GalNAcA biosynthesis, UDP-GlcNAc => UDP-GalNAcA (M01036)
  PreQ1 biosynthesis, GTP => 7-Aminomethyl-7-deazaguanine (M00988)
  UDP-MurNAc biosynthesis, anhMurNAc => UDP-MurNAc (M00996)
  Methylcitrate cycle (M00982)

Related pathways:
  Glycolysis / Gluconeogenesis; Citrate cycle (TCA cycle); Pentose phosphate pathway; Pentose and glucuronate interconversions; Fructose and mannose metabolism; Galactose metabolism; Fatty acid biosynthesis; Fatty acid degradation; Secondary bile acid biosynthesis; Ubiquinone and other terpenoid-quinone biosynthesis; Oxidative phosphorylation; Arginine biosynthesis; Purine metabolism; Pyrimidine metabolism; Alanine, aspartate and glutamate metabolism; Glycine, serine and threonine metabolism; Monobactam biosynthesis; Cysteine and methionine metabolism; Valine, leucine and isoleucine degradation; Valine, leucine and isoleucine biosynthesis; Lysine biosynthesis; Lysine degradation; Arginine and proline metabolism; Carbapenem biosynthesis; Histidine metabolism; Tyrosine metabolism; Phenylalanine metabolism; Chlorocyclohexane and chlorobenzene degradation; Benzoate degradation; Fluorobenzoate degradation; Tryptophan metabolism; Phenylalanine, tyrosine and tryptophan biosynthesis; Novobiocin biosynthesis; beta-Alanine metabolism; Taurine and hypotaurine metabolism; Selenocompound metabolism; Cyanoamino acid metabolism; D-Amino acid metabolism; Glutathione metabolism; Starch and sucrose metabolism; Amino sugar and nucleotide sugar metabolism; Streptomycin biosynthesis; Lipopolysaccharide biosynthesis; O-Antigen nucleotide sugar biosynthesis; Exopolysaccharide biosynthesis; Peptidoglycan biosynthesis; Teichoic acid biosynthesis; Glycerolipid metabolism; Inositol phosphate metabolism; Glycerophospholipid metabolism; Ether lipid metabolism; alpha-Linolenic acid metabolism; Pyruvate metabolism; Dioxin degradation; Xylene degradation; Toluene degradation; Chloroalkane and chloroalkene degradation; Naphthalene degradation; Aminobenzoate degradation; Glyoxylate and dicarboxylate metabolism; Nitrotoluene degradation; Propanoate metabolism; Styrene degradation; Butanoate metabolism; C5-Branched dibasic acid metabolism; One carbon pool by folate; Methane metabolism; Carbon fixation by Calvin cycle; Other carbon fixation pathways; Thiamine metabolism; Riboflavin metabolism; Vitamin B6 metabolism; Nicotinate and nicotinamide metabolism; Pantothenate and CoA biosynthesis; Biotin metabolism; Lipoic acid metabolism; Folate biosynthesis; Atrazine degradation; Porphyrin metabolism; Terpenoid backbone biosynthesis; Limonene degradation; Pinene, camphor and geraniol degradation; Nitrogen metabolism; Sulfur metabolism; Caprolactam degradation; Biosynthesis of various other secondary metabolites; Biosynthesis of various plant secondary metabolites; Biosynthesis of unsaturated fatty acids
